pfal_Ook (Chenmengpin/computational-biology): Sphingomyelin and ceramide metabolism
Organism: Plasmodium falciparum 3D7
26 reactions and 24 genes.

- Dolichol(12subunits)phosphate + GDP-D-mannose → Dolichylphosphate(12subunits)D-mannose + GDP in the cytosol. Dolichyl-phosphate (12 subunits) D-mannosyltransferase, encoded by DPM1 [PF3D7_1141600].
- 3-Dehydrosphinganine + H+ + Nicotinamideadeninedinucleotidephosphate-reduced → Nicotinamideadeninedinucleotidephosphate + Sphinganine in the cytosol. 3-Dehydrosphinganine reductase (EC 1.1.1.102), encoded by PF3D7_0409500.
- Palmitoyl-CoA(n-C16:0CoA) + Sphinganine → N-(hexadecanoyl)-sphinganine(dihydroceramide) + CoenzymeA + H+ in the cytosol. sphingosine N-acyltransferase, encoded by (PF3D7_0508200) or (TRAM [PF3D7_1403700]).
- ATP + CoenzymeA + tetradecanoate(n-C14:0) → AMP + Diphosphate + Tetradecanoyl-CoA(n-C14:0CoA) in the cytosol. fatty-acid--CoA ligase (tetradecanoate), encoded by (ACS4 [PF3D7_1372400]) or (ACS5 [PF3D7_0731600]) or (PF3D7_1477900) or (ACS1a [PF3D7_1479000]) or (ACS9 [PF3D7_0215000]) or (ACS8 [PF3D7_0215300]) or (ACS2 [PF3D7_0301000]) or (ACS6 [PF3D7_0401900]) or (ACS10 [PF3D7_0525100]) or (ACS12 [PF3D7_0619500]) or (ACS11 [PF3D7_1238800]) or (ACS3 [PF3D7_1253400]) or (ACS7 [PF3D7_1200700]) or (PF3D7_0605900).
- 3 H+ + Malonyl-CoA + 2 Nicotinamideadeninedinucleotidephosphate-reduced + Tetradecanoyl-CoA(n-C14:0CoA) → CO2 + CoenzymeA + H2O + 2 Nicotinamideadeninedinucleotidephosphate + Palmitoyl-CoA(n-C16:0CoA) in the cytosol. fatty-acyl-CoA synthase (n-C16:0CoA) (EC 2.3.1.86), encoded by ELO3 [PF3D7_0920000] or PF3D7_0605900 or PF3D7_0109300.
- ATP + CoenzymeA + Hexadecanoate(n-C16:0) → AMP + Palmitoyl-CoA(n-C16:0CoA) + Diphosphate in the cytosol. C160 fatty acid activation, encoded by (ACS4 [PF3D7_1372400]) or (ACS5 [PF3D7_0731600]) or (PF3D7_1477900) or (ACS1a [PF3D7_1479000]) or (ACS9 [PF3D7_0215000]) or (ACS8 [PF3D7_0215300]) or (ACS2 [PF3D7_0301000]) or (ACS6 [PF3D7_0401900]) or (ACS10 [PF3D7_0525100]) or (ACS12 [PF3D7_0619500]) or (ACS11 [PF3D7_1238800]) or (ACS3 [PF3D7_1253400]) or (ACS7 [PF3D7_1200700]) or (PF3D7_0605900).
- H+ + Palmitoyl-CoA(n-C16:0CoA) + L-Serine → 3-Dehydrosphinganine + CO2 + CoenzymeA in the cytosol. serine C-palmitoyltransferase (EC 2.3.1.50), encoded by SPT [PF3D7_1415700].
- ATP + CoenzymeA + octadecanoate(n-C18:0) → AMP + Diphosphate + Stearoyl-CoA(n-C18:0CoA) in the cytosol. C180 fatty acid activation, encoded by (ACS4 [PF3D7_1372400]) or (ACS5 [PF3D7_0731600]) or (PF3D7_1477900) or (ACS1a [PF3D7_1479000]) or (ACS9 [PF3D7_0215000]) or (ACS8 [PF3D7_0215300]) or (ACS2 [PF3D7_0301000]) or (ACS6 [PF3D7_0401900]) or (ACS10 [PF3D7_0525100]) or (ACS12 [PF3D7_0619500]) or (ACS11 [PF3D7_1238800]) or (ACS3 [PF3D7_1253400]) or (ACS7 [PF3D7_1200700]) or (PF3D7_0605900).
- Sphinganine + Stearoyl-CoA(n-C18:0CoA) → N-(octadecanoyl)-sphinganine + CoenzymeA + H+ in the cytosol. sphingosine N-acyltransferase, encoded by (PF3D7_0508200) or (TRAM [PF3D7_1403700]).
- ATP + CoenzymeA + octadecenoate(n-C18:1) → AMP + Octadecenoyl-CoA(n-C18:1CoA) + Diphosphate in the cytosol. C181 fatty acid activation, encoded by (ACS4 [PF3D7_1372400]) or (ACS5 [PF3D7_0731600]) or (PF3D7_1477900) or (ACS1a [PF3D7_1479000]) or (ACS9 [PF3D7_0215000]) or (ACS8 [PF3D7_0215300]) or (ACS2 [PF3D7_0301000]) or (ACS6 [PF3D7_0401900]) or (ACS10 [PF3D7_0525100]) or (ACS12 [PF3D7_0619500]) or (ACS11 [PF3D7_1238800]) or (ACS3 [PF3D7_1253400]) or (ACS7 [PF3D7_1200700]) or (PF3D7_0605900).
- ATP + CoenzymeA + linoleicacid(allcisC18:2)n-6 → AMP + linoleiccoenzymeA + Diphosphate in the cytosol. fatty-acid--CoA ligase, encoded by (ACS4 [PF3D7_1372400]) or (ACS5 [PF3D7_0731600]) or (PF3D7_1477900) or (ACS1a [PF3D7_1479000]) or (ACS9 [PF3D7_0215000]) or (ACS8 [PF3D7_0215300]) or (ACS2 [PF3D7_0301000]) or (ACS6 [PF3D7_0401900]) or (ACS10 [PF3D7_0525100]) or (ACS12 [PF3D7_0619500]) or (ACS11 [PF3D7_1238800]) or (ACS3 [PF3D7_1253400]) or (ACS7 [PF3D7_1200700]) or (PF3D7_0605900).
- arachidonicacid + ATP + CoenzymeA → AMP + C20:4-CoA + Diphosphate in the cytosol. arachidonic acid activation, encoded by (ACS4 [PF3D7_1372400]) or (ACS5 [PF3D7_0731600]) or (PF3D7_1477900) or (ACS1a [PF3D7_1479000]) or (ACS9 [PF3D7_0215000]) or (ACS8 [PF3D7_0215300]) or (ACS2 [PF3D7_0301000]) or (ACS6 [PF3D7_0401900]) or (ACS10 [PF3D7_0525100]) or (ACS12 [PF3D7_0619500]) or (ACS11 [PF3D7_1238800]) or (ACS3 [PF3D7_1253400]) or (ACS7 [PF3D7_1200700]) or (PF3D7_0605900).
- octanoate n C80 + ATP + CoenzymeA → Octanoyl CoA n C80CoA + AMP + Diphosphate in the cytosol. Long-chain-fatty-acid-CoA ligase, encoded by (ACS4 [PF3D7_1372400]) or (ACS5 [PF3D7_0731600]) or (PF3D7_1477900) or (ACS1a [PF3D7_1479000]) or (ACS9 [PF3D7_0215000]) or (ACS8 [PF3D7_0215300]) or (ACS2 [PF3D7_0301000]) or (ACS6 [PF3D7_0401900]) or (ACS10 [PF3D7_0525100]) or (ACS12 [PF3D7_0619500]) or (ACS11 [PF3D7_1238800]) or (ACS3 [PF3D7_1253400]) or (ACS7 [PF3D7_1200700]) or (PF3D7_0605900).
- Decanoate n C100 + ATP + CoenzymeA → Decanoyl CoA n C100CoA + AMP + Diphosphate in the cytosol. Long-chain-fatty-acid-CoA ligase, encoded by (ACS4 [PF3D7_1372400]) or (ACS5 [PF3D7_0731600]) or (PF3D7_1477900) or (ACS1a [PF3D7_1479000]) or (ACS9 [PF3D7_0215000]) or (ACS8 [PF3D7_0215300]) or (ACS2 [PF3D7_0301000]) or (ACS6 [PF3D7_0401900]) or (ACS10 [PF3D7_0525100]) or (ACS12 [PF3D7_0619500]) or (ACS11 [PF3D7_1238800]) or (ACS3 [PF3D7_1253400]) or (ACS7 [PF3D7_1200700]) or (PF3D7_0605900).
- Dodecanoate n C120 + ATP + CoenzymeA → Dodecanoyl CoA n C120CoA + AMP + Diphosphate in the cytosol. Long-chain-fatty-acid-CoA ligase, encoded by (ACS4 [PF3D7_1372400]) or (ACS5 [PF3D7_0731600]) or (PF3D7_1477900) or (ACS1a [PF3D7_1479000]) or (ACS9 [PF3D7_0215000]) or (ACS8 [PF3D7_0215300]) or (ACS2 [PF3D7_0301000]) or (ACS6 [PF3D7_0401900]) or (ACS10 [PF3D7_0525100]) or (ACS12 [PF3D7_0619500]) or (ACS11 [PF3D7_1238800]) or (ACS3 [PF3D7_1253400]) or (ACS7 [PF3D7_1200700]) or (PF3D7_0605900).
- tetradecenoate n C141 + ATP + CoenzymeA → Tetradecenoyl CoA n C141CoA + AMP + Diphosphate in the cytosol. Long-chain-fatty-acid-CoA ligase, encoded by (ACS4 [PF3D7_1372400]) or (ACS5 [PF3D7_0731600]) or (PF3D7_1477900) or (ACS1a [PF3D7_1479000]) or (ACS9 [PF3D7_0215000]) or (ACS8 [PF3D7_0215300]) or (ACS2 [PF3D7_0301000]) or (ACS6 [PF3D7_0401900]) or (ACS10 [PF3D7_0525100]) or (ACS12 [PF3D7_0619500]) or (ACS11 [PF3D7_1238800]) or (ACS3 [PF3D7_1253400]) or (ACS7 [PF3D7_1200700]) or (PF3D7_0605900).
- Hexadecenoate n C161 + ATP + CoenzymeA → Hexadecenoyl CoA n C161CoA + AMP + Diphosphate in the cytosol. Long-chain-fatty-acid-CoA ligase, encoded by (ACS4 [PF3D7_1372400]) or (ACS5 [PF3D7_0731600]) or (PF3D7_1477900) or (ACS1a [PF3D7_1479000]) or (ACS9 [PF3D7_0215000]) or (ACS8 [PF3D7_0215300]) or (ACS2 [PF3D7_0301000]) or (ACS6 [PF3D7_0401900]) or (ACS10 [PF3D7_0525100]) or (ACS12 [PF3D7_0619500]) or (ACS11 [PF3D7_1238800]) or (ACS3 [PF3D7_1253400]) or (ACS7 [PF3D7_1200700]) or (PF3D7_0605900).
- LignocericacidortetracosanoicacidC24:0 + ATP + CoenzymeA → C24:4-CoA9Z,12Z,15Z,18Z-tetracosatetraenoyl-CoA + AMP + Diphosphate in the cytosol. lignoceric acid activation, encoded by (ACS4 [PF3D7_1372400]) or (ACS5 [PF3D7_0731600]) or (PF3D7_1477900) or (ACS1a [PF3D7_1479000]) or (ACS9 [PF3D7_0215000]) or (ACS8 [PF3D7_0215300]) or (ACS2 [PF3D7_0301000]) or (ACS6 [PF3D7_0401900]) or (ACS10 [PF3D7_0525100]) or (ACS12 [PF3D7_0619500]) or (ACS11 [PF3D7_1238800]) or (ACS3 [PF3D7_1253400]) or (ACS7 [PF3D7_1200700]) or (PF3D7_0605900).
- C24:4-CoA9Z,12Z,15Z,18Z-tetracosatetraenoyl-CoA + Sphinganine → N-(tetracosanoyl)-sphinganine + CoenzymeA + H+ in the cytosol. sphingosine N-acyltransferase, encoded by (PF3D7_0508200) or (TRAM [PF3D7_1403700]).
- 3 H+ + Malonyl-CoA + 2 Nicotinamideadeninedinucleotidephosphate-reduced + Palmitoyl-CoA(n-C16:0CoA) → CO2 + CoenzymeA + H2O + 2 Nicotinamideadeninedinucleotidephosphate + Stearoyl-CoA(n-C18:0CoA) in the cytosol. fatty-acyl-CoA synthase (n-C18:0CoA) (EC 2.3.1.86), encoded by ELO3 [PF3D7_0920000] or PF3D7_0605900 or PF3D7_0109300.
- N-(octadecanoyl)-sphing-4-enine-1-phosphocholine + H2O → N-(octadecanoyl)-sphing-4-enine + Cholinephosphate + H+ in the Golgi. sphingomyelin phosphodiesterase 3, neutral membrane (neutral sphingomyelinase II), encoded by NSM [PF3D7_1238600].
- N-(octadecanoyl)-sphing-4-enine + phosphatidylcholine(plasmodium,C16:0,C18:1) → N-(octadecanoyl)-sphing-4-enine-1-phosphocholine + diacylglycerol(plasmodium,C16:0,C18:1) in the Golgi. Sphingomyelin synthase, encoded by SMS2 [PF3D7_0625100] or SMS1 [PF3D7_0625000].
- N-(tetracosanoyl)-sphing-4-enine-1-phosphocholine + H2O → N-(tetracosanoyl)-sphing-4-enine + Cholinephosphate + H+ in the Golgi. sphingomyelin phosphodiesterase 3, neutral membrane (neutral sphingomyelinase II), encoded by NSM [PF3D7_1238600].
- N-(tetracosanoyl)-sphing-4-enine + phosphatidylcholine(plasmodium,C16:0,C18:1) → N-(tetracosanoyl)-sphing-4-enine-1-phosphocholine + diacylglycerol(plasmodium,C16:0,C18:1) in the Golgi. Sphingomyelin synthase, encoded by SMS2 [PF3D7_0625100] or SMS1 [PF3D7_0625000].
- N-(hexadecanoyl)-sphing-4-enine + phosphatidylcholine(plasmodium,C16:0,C18:1) → N-(hexadecanoyl)-sphing-4-enine-1-phosphocholine + diacylglycerol(plasmodium,C16:0,C18:1) in the Golgi. SMSg 18 1 16 0 pchol 16 0 18 1, encoded by SMS2 [PF3D7_0625100] or SMS1 [PF3D7_0625000].
- N-(hexadecanoyl)-sphing-4-enine-1-phosphocholine + H2O → N-(hexadecanoyl)-sphing-4-enine + Cholinephosphate + H+ in the Golgi. SMPD3pfg 18 1 16 0, encoded by NSM [PF3D7_1238600].

Genes: PF3D7_0409500, DPM1, ACS4, ACS5, PF3D7_1477900, ACS1a, ACS9, ACS8, ACS2, ACS6, ACS10, ACS12, ACS11, ACS3, ACS7, PF3D7_0605900, SPT, PF3D7_0508200, TRAM, NSM, SMS2, SMS1, ELO3, PF3D7_0109300